AGORA2 Escherichia coli cloneA i1: Pyrimidine synthesis
Organism: Escherichia coli cloneA i1
23 reactions and 21 genes.

1. Carbamoyl-Phosphate Synthase (Glutamine-Hydrolysing), EC 6.3.5.5
   2 ATP + L-glutamine + H2O + Bicarbonate => 2 ADP + Carbamoyl phosphate + L-glutamate + 2 H+ + phosphate  (cytosol)
   Genes: 993513.3.32_4.peg or 993513.3.33_1.peg

2. aspartate carbamoyltransferase, EC 2.1.3.2
   L-aspartate + Carbamoyl phosphate => N-Carbamoyl-L-aspartate + H+ + phosphate  (cytosol)
   Genes: 993513.3.4590_5.peg

3. Dihydroorotase, EC 3.5.2.3
   (S)-dihydroorotate + H2O <=> N-Carbamoyl-L-aspartate + H+  (cytosol)
   Genes: 993513.3.1026_6.peg

4. CTP Synthase (Glutamine), EC 6.3.4.2
   ATP + L-glutamine + H2O + UTP => ADP + CTP + L-glutamate + 2 H+ + phosphate  (cytosol)
   Genes: 993513.3.2852_19.peg

5. dihydoorotic acid dehydrogenase (quinone8), EC 1.3.5.2
   (S)-dihydroorotate + Ubiquinone-8 => Orotate + Ubiquinol-8  (cytosol)
   Genes: 993513.3.916_7.peg

6. Orotidine-5-phosphate pyrophosphate phosphoribosyltransferase, EC 2.4.2.10
   Orotate + 5-Phospho-alpha-D-ribose 1-diphosphate => Orotidine 5-phosphate + Diphosphate  (cytosol)
   Genes: 993513.3.3869_13.peg

7. Orotidine-5-Phosphate Decarboxylase, EC 4.1.1.23
   H+ + Orotidine 5-phosphate => CO2 + UMP  (cytosol)
   Genes: 993513.3.1327_14.peg

8. dihydroorotic acid (menaquinone-8), EC 1.3.5.2
   (S)-dihydroorotate + Menaquinone 8 => Menaquinol 8 + Orotate  (cytosol)
   Genes: 993513.3.916_7.peg

9. Uridine Kinase (ATP:Uridine), EC 2.7.1.213, 2.7.1.48
   ATP + Uridine => ADP + H+ + UMP  (cytosol)
   Genes: I01_RS11555 or WP_001295424.1 or (WP_000808350.1 or I01_RS08095)

10. cytidine kinase (dCTP:Cytidine), EC 2.7.1.48
   Cytidine + dCTP => CMP + dCDP + H+  (cytosol)
   Genes: I01_RS11555 or (WP_000808350.1 or I01_RS08095)

11. cytidine kinase (dUTP:Cytidine), EC 2.7.1.48
   Cytidine + dUTP => CMP + dUDP + H+  (cytosol)
   Genes: I01_RS11555 or (I01_RS08095 or WP_000808350.1)

12. cytidine kinase (dATP:Cytidine), EC 2.7.1.48
   Cytidine + dATP => CMP + dADP + H+  (cytosol)
   Genes: I01_RS11555 or (WP_000808350.1 or I01_RS08095)

13. cytidine kinase (dGTP:Cytidine), EC 2.7.1.48
   Cytidine + dGTP => CMP + dGDP + H+  (cytosol)
   Genes: I01_RS11555 or (WP_000808350.1 or I01_RS08095)

14. cytidine kinase (dTTP:Cytidine), EC 2.7.1.48
   Cytidine + dTTP => CMP + dTDP + H+  (cytosol)
   Genes: I01_RS11555 or (I01_RS08095 or WP_000808350.1)

15. uridine kinase (GTP:Uridine), EC 2.7.1.48
   GTP + Uridine => GDP + H+ + UMP  (cytosol)
   Genes: I01_RS11555 or WP_001295424.1 or (I01_RS08095 or WP_000808350.1)

16. uridine kinase (ITP:Uridine), EC 2.7.1.48
   ITP(3-) + Uridine => H+ + IDP(3-) + UMP  (cytosol)
   Genes: I01_RS11555 or WP_001295424.1 or (WP_000808350.1 or I01_RS08095)

17. uridine kinase (UTP:Uridine), EC 2.7.1.48
   Uridine + UTP => H+ + UDP + UMP  (cytosol)
   Genes: I01_RS11555 or (I01_RS08095 or WP_000808350.1)

18. uridine kinase (dCTP:Uridine), EC 2.7.1.48
   dCTP + Uridine => dCDP + H+ + UMP  (cytosol)
   Genes: I01_RS11555 or (WP_000808350.1 or I01_RS08095)

19. uridine kinase (dUTP:Uridine), EC 2.7.1.48
   dUTP + Uridine => dUDP + H+ + UMP  (cytosol)
   Genes: I01_RS11555 or (I01_RS08095 or WP_000808350.1)

20. uridine kinase (dATP:Uridine), EC 2.7.1.48
   dATP + Uridine => dADP + H+ + UMP  (cytosol)
   Genes: I01_RS11555 or (I01_RS08095 or WP_000808350.1)

21. uridine kinase (dGTP:Uridine), EC 2.7.1.48
   dGTP + Uridine => dGDP + H+ + UMP  (cytosol)
   Genes: I01_RS11555 or (WP_000808350.1 or I01_RS08095)

22. uridine kinase (dTTP:Uridine), EC 2.7.1.48
   dTTP + Uridine => dTDP + H+ + UMP  (cytosol)
   Genes: I01_RS11555 or (I01_RS08095 or WP_000808350.1)

23. yUMP synthetase, EC 4.2.1.70
   alpha-D-Ribose 5-phosphate + uracil <=> H2O + Pseudouridine 5-phosphate  (cytosol)
   Genes: (I01_RS10210 and I01_RS05965) or (I01_RS10840 and I01_RS20510 and (WP_000846343.1 or I01_RS16165) and I01_RS08880 and I01_RS15920 and I01_RS15090)